One subsystem of GCA_003269275.1 (dienerlab/2026_strain_course), a genome-scale metabolic model of an organism or community that the file does not name: 3 reactions and 3 genes.

1. UDP-3-O-[(3R)-3-hydroxymyristoyl]-N-acetylglucosamine amidohydrolase, EC 3.5.1.108
   H2O + UDP-3-O-(beta-hydroxymyristoyl)-N-acetylglucosamine <=> Acetate + UDP-3-O-(beta-hydroxymyristoyl)-D-glucosamine  (cytosol)
   Genes: QLTS01000005_1_66

2. UDP-2,3-bis(3-hydroxytetradecanoyl)glucosamine:2,3-bis-(3-hydroxytetradecanoyl)-alpha-D-glucosaminyl-1-phosphate 2,3-bis(3-hydroxytetradecanoyl)-glucosaminyltransferase, EC 2.4.1.182
   UDP-2,3-bis(3-hydroxytetradecanoyl)glucosamine + Lipid X <=> UDP + Lipid A disaccharide  (cytosol)
   Genes: QLTS01000005_1_62

3. ATP:2,3,2',3'-tetrakis(3-hydroxytetradecanoyl)-D-glucosaminyl-beta-D-1,6-glucosaminyl-alpha-phosphate 4-O'-phosphotransferase, EC 2.7.1.130
   ATP + Lipid A disaccharide => H+ + ADP + Lipid IV(A)  (cytosol)
   Genes: QLTS01000005_1_60

Genes: QLTS01000005_1_66, QLTS01000005_1_62, QLTS01000005_1_60

Subsystem: lipid IVA biosynthesis (2,3-diamino-2,3-dideoxy-D-glucopyranose-containing)